No description (dengxiao01/model_contorl): genome-scale metabolic model of Synechococcus elongatus PCC 7942 = FACHB-805
File rhea_SYNE7.COBRA-sbml3.xml in the GitHub repository dengxiao01/model_contorl.
Description: No description
Organism: Synechococcus elongatus (strain PCC 7942 / FACHB-805) (Anacystis nidulans R2) (Strain: PCC 7942 / FACHB-805)
Lineage: Bacteria, Cyanobacteria, Synechococcales, Synechococcaceae, Synechococcus

The model has 231 reactions, 420 metabolites and 222 genes. Metabolites by compartment: generic compartment 1 420.
The model file names no subsystems; reactions are grouped by the subsystem or pathway that their identifiers have in BiGG, VMH, KEGG or MetaCyc, so a group may be only a fragment of its pathway.

Subsystems (reactions, genes):
- Reactions with no subsystem: 93, 95
- Cofactor and Prosthetic Group Biosynthesis: 25, 24
- Purine and Pyrimidine Biosynthesis: 11, 11
- Arginine and proline metabolism: 9, 9
- Nucleotide Salvage Pathway: 7, 6
- Histidine metabolism: 6, 6
- Cell Envelope Biosynthesis: 6, 5
- Tyrosine, Tryptophan, and Phenylalanine Metabolism: 4, 4
- Pentose phosphate pathway: 3, 3
- Peptidoglycan biosynthesis: 3, 3
- Amino acid metabolism: Lysine biosynthesis: 3, 3
- Glycolysis / Gluconeogenesis: 3, 4
- Nitrogen metabolism: 2, 2
- Threonine and Lysine Metabolism: 2, 2
- Alternate Carbon Metabolism: 2, 2
- Phenylalanine, tyrosine and tryptophan biosynthesis: 2, 2
- Lysine biosynthesis: 2, 2
- Methionine and cysteine metabolism: 2, 2
- Cysteine and methionine metabolism: 2, 2
- Valine, leucine, and isoleucine metabolism: 2, 2
- Porphyrin and chlorophyll metabolism: 2, 2
- Biosynthesis of steroids: 2, 2
- factor 420 biosynthesis: 2, 2
- Folate Metabolism: 2, 1
- ROS Detoxification: 2, 2
- Glutamate metabolism: 1, 2
- Glycolysis/Gluconeogenesis/Entner-Doudoroff pathway: 1, 1
- Cofactor biosynthesis: Thiamine (B1): 1, 1
- phylloquinol biosynthesis: 1, 1
- Vitamin B6 metabolism: 1, 1
- guanylyl molybdenum cofactor biosynthesis: 1, 1
- Purine metabolism: 1, 1
- molybdenum cofactor biosynthesis: 1, 1
- CDP-diacylglycerol biosynthesis III: 1, 1
- anhydromuropeptides recycling II: 1, 1
- Starch and sucrose metabolism: 1, 1
- Pentose and glucuronate interconversions: 1, 1
- Glycine, serine and threonine metabolism: 1, 1
- D-Glutamine and D-glutamate metabolism: 1, 1
- superpathway of adenosylcobalamin salvage from cobinamide I: 1, 1
- Amino sugar and nucleotide sugar metabolism: 1, 1
- Sulfite metabolism: 1, 1
- Lipopolysaccharide Biosynthesis / Recycling: 1, 1
- Biotin metabolism: 1, 1
- Biomass and maintenance functions: 1, 2
- Thiamine metabolism: 1, 1
- Pantothenate and CoA biosynthesis: 1, 1
- Glycine and Serine Metabolism: 1, 1
- Methionine Metabolism: 1, 1
- Nucleotides: 1, 1
- Cysteine metabolism;Sulfur metabolism: 1, 2
- Methionine metabolism;Urea cycle and metabolism of amino groups: 1, 1
- Cofactor and Prosthetic Group Biosynthesis, Pantothenate and CoA Biosynthesis: 1, 1
- Glyoxylate and dicarboxylate metabolism: 1, 1
- Carbon fixation in photosynthetic organisms: 1, 1
- Cysteine Metabolism: 1, 1
- Glycerophospholipid metabolism: 1, 1